phosphatidylcholine biosynthesis III in an organism or community that the file does not name
Subsystem of Andres (Talon-Jost/SynCom), a genome-scale metabolic model of an organism or community that the file does not name. It holds 3 reactions and 1 gene.

1. S-Adenosyl-L-methionine:ethanolamine-phosphate N-methyltransferase, EC 2.1.1.103
   S-Adenosyl-L-methionine + Phosphoethanolamine <=> H+ + S-Adenosyl-homocysteine + N-Methylethanolamine phosphate  (cytosol)
   Genes: gnl_DSMZ_unitig_0_quiver_consensus_549522_548809

2. S-Adenosyl-L-methionine:phosphodimethylethanolamine N-methyltransferase, EC 2.1.1.103
   H+ + Phosphocholine + S-Adenosyl-homocysteine => S-Adenosyl-L-methionine + Phosphodimethylethanolamine  (cytosol)
   Genes: gnl_DSMZ_unitig_0_quiver_consensus_549522_548809

3. S-Adenosyl-L-methionine:methylethanolamine phosphate N-methyltransferase, EC 2.1.1.103
   S-Adenosyl-L-methionine + N-Methylethanolamine phosphate => H+ + S-Adenosyl-homocysteine + Phosphodimethylethanolamine  (cytosol)
   Genes: gnl_DSMZ_unitig_0_quiver_consensus_549522_548809